AAA278I18 (joshamilton/Hamilton_acI_2017): Amino sugar and nucleotide sugar metabolism
Organism: an organism or community that the file does not name
3 reactions and 5 genes.
The model file names no subsystems; reactions are grouped by the subsystem or pathway that their identifiers have in BiGG, VMH, KEGG or MetaCyc, so a group may be only a fragment of its pathway.

- UDP-N-acetylglucosamine + Phosphoenolpyruvate <-> UDP-N-acetylglucosamine enolpyruvate in the cytosol. Phosphoenolpyruvate:UDP-N-acetyl-D-glucosamine (EC 2.5.1.7), encoded by AAA278I18_CDS_1155.
- UDP-MurNAc <-> UDP-N-acetylglucosamine enolpyruvate in the cytosol. UDP-N-acetylmuramate:NADP+ oxidoreductase (EC 1.1.1.158, 1.3.1.98), encoded by AAA278I18_CDS_1834.
- UDP-N-acetylglucosamine <-> UDP-N-acetyl-D-galactosamine in the cytosol. UDP-N-acetyl-D-glucosamine 4-epimerase (EC 5.1.3.2, 5.1.3.7), encoded by AAA278I18_CDS_1492 or AAA278I18_CDS_1735 or AAA278I18_CDS_1733.

Genes: AAA278I18_CDS_1155, AAA278I18_CDS_1492, AAA278I18_CDS_1735, AAA278I18_CDS_1733, AAA278I18_CDS_1834